One subsystem of LPL_RA8 (Devlin-Moyer/macaw), a genome-scale metabolic model of Lactiplantibacillus plantarum WCFS1: 3 reactions and 5 genes.

1. Enzyme IIscr, EC 2.7.1.211
   Hpr-pi-phospho-L-histidines + sucrose => sucrose 6G-phosphate + -His-  (system)
   Genes: lp_0185

2. sucrose-6-phosphate hydrolase;sucrase;sucrose hydrolase
   sucrose 6G-phosphate + H2O => beta-D-fructofuranose + beta-D-glucose 6-phosphate  (system)
   Genes: lp_0187

3. manno(fructo)kinase;fructokinase;ATP:D-fructose 6-phosphotransferase, EC 2.7.1.4
   ATP + beta-D-fructofuranose => ADP + beta-D-fructofuranose 6-phosphate + H+  (system)
   Genes: lp_0184 or lp_3630 or lp_3637

Subsystem: sucrose degradation I (sucrose phosphotransferase)